GCF_964243965.1 (pascalaldo/bigg_models_data): Glycine and Serine Metabolism
Organism: an organism or community that the file does not name
10 reactions and 17 genes.
The model file names no subsystems; reactions are grouped by the subsystem or pathway that their identifiers have in BiGG, VMH, KEGG or MetaCyc, so a group may be only a fragment of its pathway.

1. D-serine dehydrogenase (DSERDHr)
   NADP+ + D-Serine <=> 2-Aminomalonate semialdehyde + H+ + NADPH  (cytosol)
   Genes: CLOINNGCF_964243965_20345

2. L-serine dehydrogenase (LSERDHr), EC 1.1.1.276
   NADP+ + L-Serine <=> 2-Aminomalonate semialdehyde + H+ + NADPH  (cytosol)
   Genes: CLOINNGCF_964243965_20345

3. Glycerate kinase (GLYCK2), EC 2.7.1.165, 2.7.1.31
   ATP + (R)-Glycerate => D-Glycerate 2-phosphate + ADP + H+  (cytosol)
   Genes: CLOINNGCF_964243965_07080

4. Homoserine dehydrogenase  NADH   irreversible (HSDxi), EC 1.1.1.3
   L-Aspartate 4-semialdehyde + H+ + NADH => L-Homoserine + NAD+  (cytosol)
   Genes: CLOINNGCF_964243965_12295

5. Phosphoglycerate dehydrogenase (PGCD), EC 1.1.1.95
   3-Phospho-D-glycerate + NAD+ => 3-Phosphohydroxypyruvate + H+ + NADH  (cytosol)
   Genes: CLOINNGCF_964243965_01400 or CLOINNGCF_964243965_10235 or CLOINNGCF_964243965_15375 or CLOINNGCF_964243965_18610 or CLOINNGCF_964243965_20330 or (CLOINNGCF_964243965_00820 and CLOINNGCF_964243965_15375)

6. Phosphoserine transaminase (PSERT), EC 2.6.1.52
   3-Phosphohydroxypyruvate + L-Glutamate => 2-Oxoglutarate + O-Phospho-L-serine  (cytosol)
   Genes: CLOINNGCF_964243965_10240

7. Phosphoserine phosphatase (L-serine) (PSP_L), EC 3.1.3.3
   H2O + O-Phospho-L-serine => Phosphate + L-Serine  (cytosol)
   Genes: CLOINNGCF_964243965_07460 or CLOINNGCF_964243965_18715

8. Glycine hydroxymethyltransferase, reversible (GHMT2r), EC 2.1.2.1
   L-Serine + 5,6,7,8-Tetrahydrofolate <=> Glycine + H2O + 5,10-Methylenetetrahydrofolate  (cytosol)
   Genes: CLOINNGCF_964243965_18410

9. L-serine deaminase (SERD_L), EC 4.3.1.15, 4.3.1.17, 4.3.1.19
   L-Serine => Ammonium + Pyruvate  (cytosol)
   Genes: CLOINNGCF_964243965_05590 or CLOINNGCF_964243965_07990 or CLOINNGCF_964243965_19800

10. L-threonine dehydrogenase (THRD), EC 1.1.1.103
   NAD+ + L-Threonine => L-2-Amino-3-oxobutanoate + H+ + NADH  (cytosol)
   Genes: CLOINNGCF_964243965_11745